Vitamin B12 metabolism in Homo sapiens
Subsystem of blankName (saracardoso/Metabolic_Models), a genome-scale metabolic model of Homo sapiens. It holds 3 reactions and 2 genes.

reaction | equation | compartment | EC | gene rule | PMID
MAR08613 | 2 aquacob(III)alamin + NADH -> 2 cob(II)alamin + H+ + 2 H2O + NAD+ | cytosol | - | - | -
MAR08615 | cob(II)alamin + NADH <-> cob(I)alamin + H+ + NAD+ | mitochondria | 2.5.1.17 | MMAB or MMAA | -
MAR08616 | ATP + cob(I)alamin + H+ <-> cobamide-coenzyme + triphosphate | mitochondria | 2.5.1.17 | MMAB or MMAA | -